NT5007 (franciscozorrilla/melanie_screen_GEMs): Cysteine Metabolism
Organism: an organism or community that the file does not name
11 reactions and 8 genes.
The model file names no subsystems; reactions are grouped by the subsystem or pathway that their identifiers have in BiGG, VMH, KEGG or MetaCyc, so a group may be only a fragment of its pathway.

- Cys-Gly + H2O => L-Cysteine + Glycine in the cytosol. Alanyl aminopeptidase (cys-gly) (EC 3.4.13.18), encoded by NZ_WBOA01000001_1_362 or NZ_WBOA01000001_1_899.
- O-Acetyl-L-serine + Reduced thioredoxin + Thiosulfate <=> Acetate + L-Cysteine + H+ + Sulfite + Oxidized thioredoxin in the cytosol. Cysteine synthase  Thiosulfate (EC 2.5.1.47, 2.5.1.49, 4.2.99.8), no gene assigned.
- L-Cysteine => L-Alanine + Sulfur in the cytosol. Cysteine desulfurase, encoded by NZ_WBOA01000001_1_362.
- 5 H+ + 3 NADPH + Sulfite => 3 H2O + Hydrogen sulfide + 3 NADP+ in the cytosol. Sulfite reductase  NADPH2 (EC 1.8.1.2), encoded by NZ_WBOA01000001_1_914.
- ATP + GTP + H2O + Sulfate => Adenosine 5'-phosphosulfate + GDP + Phosphate + Diphosphate in the cytosol. Sulfate adenyltransferase (EC 2.7.7.4), encoded by NZ_WBOA01000001_1_385.
- Adenosine 5'-phosphosulfate + ATP => ADP + H+ + 3'-Phosphoadenylyl sulfate in the cytosol. Adenylyl-sulfate kinase (EC 2.7.1.25), encoded by NZ_WBOA01000001_1_398.
- 3'-Phosphoadenylyl sulfate + Reduced thioredoxin => 2 H+ + Adenosine 3',5'-bisphosphate + Sulfite + Oxidized thioredoxin in the cytosol. Phosphoadenylyl-sulfate reductase (thioredoxin) (EC 1.8.4.8), encoded by NZ_WBOA01000001_1_121 or NZ_WBOA01000005_1_22.
- H2O + Adenosine 3',5'-bisphosphate => AMP + Phosphate in the cytosol. 3',5'-bisphosphate nucleotidase (EC 3.1.3.7), no gene assigned.
- Acetyl-CoA + L-Serine <=> O-Acetyl-L-serine + CoA in the cytosol. Serine O-acetyltransferase (EC 2.3.1.30), encoded by NZ_WBOA01000002_1_264.
- O-Acetyl-L-serine + Thiosulfate => Acetate + S-Sulfo-L-cysteine in the cytosol. O-acetyl-L-serine sulfhydrylase (EC 2.5.1.47), no gene assigned.
- 2 Reduced glutathione + S-Sulfo-L-cysteine => L-Cysteine + Oxidized glutathione + H+ + Sulfite in the cytosol. S-sulfo-L-cysteine sulfite lyase, no gene assigned.